Cardiolipin Biosynthesis CL(18:1(9Z)/18:1(11Z)/20:0/22:0) (SMP0099412, PW100435)

Organism: Drosophila melanogaster
Category: Metabolic

Summary
Cardiolipin (CL) is an important component of the inner mitochondrial membrane where it constitutes about 20% of the total lipid composition. It is essential for the optimal function of numerous enzymes that are involved in mitochondrial energy metabolism (Wikipedia). Cardiolipin biosynthesis occurs mainly in the mitochondria, but there also exists an alternative synthesis route for CDP-diacylglycerol that takes place in the endoplasmic reticulum. This second route may supplement this pathway. All membrane-localized enzymes are coloured dark green in the image. First, dihydroxyacetone phosphate (or glycerone phosphate) from glycolysis is used by the cytosolic enzyme glycerol-3-phosphate dehydrogenase [NAD(+)] to synthesize sn-glycerol 3-phosphate. Second, the mitochondrial outer membrane enzyme glycerol-3-phosphate acyltransferase esterifies an acyl-group to the sn-1 position of sn-glycerol 3-phosphate to form 1-acyl-sn-glycerol 3-phosphate (lysophosphatidic acid or LPA). Third, the enzyme 1-acyl-sn-glycerol-3-phosphate acyltransferase converts LPA into phosphatidic acid (PA or 1,2-diacyl-sn-glycerol 3-phosphate) by esterifying an acyl-group to the sn-2 position of the glycerol backbone. PA is then transferred to the inner mitochondrial membrane to continue cardiolipin synthesis. Fourth, magnesium-dependent phosphatidate cytidylyltransferase catalyzes the conversion of PA into CDP-diacylglycerol. Fifth, CDP-diacylglycerol--glycerol-3-phosphate 3-phosphatidyltransferase synthesizes phosphatidylglycerophosphate (PGP). Sixth, phosphatidylglycerophosphatase and protein-tyrosine phosphatase dephosphorylates PGP to form phosphatidylglycerol (PG). Last, cardiolipin synthase catalyzes the synthesis of cardiolipin by transferring a phosphatidyl group from a second CDP-diacylglycerol to PG. It requires a divalent metal cation cofactor.

Proteins
Phosphatidate cytidylyltransferase (CdsA-RA, B6IDT4); BcDNA.GH07066 (mino, Q9Y137); 1-acyl-sn-glycerol-3-phosphate acyltransferase (Agpat1, Q9VYJ4); Glycerol-3-phosphate dehydrogenase [NAD(+)], cytoplasmic (Gpdh, Q9VML0); CDP-diacylglycerol--glycerol-3-phosphate 3-phosphatidyltransferase (PL D, Q9VE36); Phosphatidylglycerophosphatase and protein-tyrosine phosphatase 1 (PTPMT1, Q9VCI6); Probable cardiolipin synthase (CMP-forming) (CLS, Q9VBN4)

Metabolites
CDP-DG(18:1(9Z)/18:1(11Z)); CDP-DG(20:0/22:0); CL(18:1(9Z)/18:1(11Z)/20:0/22:0); Coenzyme A; Cytidine monophosphate; Cytidine triphosphate; Dihydroxyacetone phosphate; Glycerol 3-phosphate; Hydrogen Ion; LPA(18:1(9Z)/0:0); NAD; NADH; Oleoyl-CoA; PA(18:1(9Z)/18:1(11Z)); PG(18:1(9Z)/18:1(11Z)); PGP(18:1(9Z)/18:1(11Z)); Phosphate; Pyrophosphate; Water; cis-Vaccenoyl-CoA

Steps
1. NADH + Dihydroxyacetone phosphate + Hydrogen Ion => NAD + Glycerol 3-phosphate; catalyst: Glycerol-3-phosphate dehydrogenase [NAD(+)], cytoplasmic (Gpdh)
2. Oleoyl-CoA + Glycerol 3-phosphate => Coenzyme A + LPA(18:1(9Z)/0:0); catalyst: BcDNA.GH07066 (mino)
3. LPA(18:1(9Z)/0:0) + cis-Vaccenoyl-CoA => Coenzyme A + PA(18:1(9Z)/18:1(11Z)); catalyst: 1-acyl-sn-glycerol-3-phosphate acyltransferase (Agpat1)
4. Transport: PA(18:1(9Z)/18:1(11Z)) [Mitochondrial Outer Membrane] => PA(18:1(9Z)/18:1(11Z)) [Mitochondrial Inner Membrane]
5. Cytidine triphosphate + PA(18:1(9Z)/18:1(11Z)) => CDP-DG(18:1(9Z)/18:1(11Z)) + Pyrophosphate; catalyst: Phosphatidate cytidylyltransferase (CdsA-RA); EC 2.7.7.41
6. CDP-DG(18:1(9Z)/18:1(11Z)) + Glycerol 3-phosphate => Cytidine monophosphate + PGP(18:1(9Z)/18:1(11Z)); catalyst: CDP-diacylglycerol--glycerol-3-phosphate 3-phosphatidyltransferase (PL D); EC 2.7.8.5
7. Water + PGP(18:1(9Z)/18:1(11Z)) => PG(18:1(9Z)/18:1(11Z)) + Phosphate; catalyst: Phosphatidylglycerophosphatase and protein-tyrosine phosphatase 1 (PTPMT1)
8. PG(18:1(9Z)/18:1(11Z)) + CDP-DG(20:0/22:0) => CL(18:1(9Z)/18:1(11Z)/20:0/22:0) + Cytidine monophosphate; catalyst: Probable cardiolipin synthase (CMP-forming) (CLS)

Linked pathways
Glycolysis via Dihydroxyacetone phosphate